AGORA2 Escherichia coli H263: Selenoamino acid metabolism
Organism: Escherichia coli H263
3 reactions and 5 genes.

1. Se-Adenosylselenohomocysteine Hydrolase, EC 3.3.1.1
   H2O + Se-Adenosylselenohomocysteine → Adenosine + Selenohomocysteine  (cytosol)
   Genes: ERLG_RS01695

2. Selenate Adenylyltransferase, EC 2.7.7.4
   ATP + H+ + selenate → Adenylylselenate + Diphosphate  (cytosol)
   Genes: WP_001259305.1

3. Selenophosphate Synthase, EC 2.7.9.3
   ATP + H2O + Selenide → AMP + phosphate + Selenophosphate  (cytosol)
   Genes: ERLG_RS13440 or (WP_000371926.1 or WP_001296117.1)